# Nitrogen cycle - Candidatus Uabimicrobium helgolandensis
KEGG pathway uhl01310
Organism: Candidatus Uabimicrobium helgolandensis (Prokaryotes > Bacteria > Planctomycetota > Uabimicrobium)
Projected from a reference pathway through KEGG orthologs, so not all of it need apply to this organism.
Class: Pathway map

Reactions
  Nitrate => Nitrite. Nitrite + Acceptor + H2O <=> Nitrate + Reduced acceptor (R00798, EC 1.7.99.-). Catalysed by nitrate reductase (cytochrome): UABHE_004883.
  Nitrate => Nitrite. 2 Ferrocytochrome + Nitrate <=> 2 Ferricytochrome + Nitrite + H2O (R03071, EC 1.9.6.1). Catalysed by nitrate reductase (cytochrome): UABHE_004883.
